One subsystem of EMBL GEMs Neisseria elongata subsp glycolytica ATCC 29315, a genome-scale metabolic model of Neisseria elongata subsp glycolytica ATCC 29315: 12 reactions and 13 genes.
The model file names no subsystems; reactions are grouped by the subsystem or pathway that their identifiers have in BiGG, VMH, KEGG or MetaCyc, so a group may be only a fragment of its pathway.

1. Aspartate-semialdehyde dehydrogenase, EC 1.2.1.11
   L-Aspartate 4-semialdehyde + NADP+ + Phosphate <=> 4-Phospho-L-aspartate + H+ + NADPH  (cytosol)
   Genes: WP_003773832.1

2. Aspartate kinase, EC 2.7.2.4
   L-Aspartate + ATP <=> 4-Phospho-L-aspartate + ADP  (cytosol)
   Genes: WP_040666265.1

3. L-allo-threonine dehydrogenase, EC 1.1.1.381
   L-Allo-threonine + NADP+ <=> L-2-Amino-3-oxobutanoate + H+ + NADPH  (cytosol)
   Genes: WP_040665762.1

4. Dihydrodipicolinate synthase
   L-Aspartate 4-semialdehyde + Pyruvate => 2,3-Dihydrodipicolinate + H+ + 2 H2O  (cytosol)
   Genes: dapA

5. Dihydrodipicolinate reductase (NADPH), EC 1.3.1.26
   2,3-Dihydrodipicolinate + H+ + NADPH => NADP+ + 2,3,4,5-Tetrahydrodipicolinate  (cytosol)
   Genes: WP_003770010.1

6. Tetrahydrodipicolinate succinylase, EC 2.3.1.117
   H2O + Succinyl-CoA + 2,3,4,5-Tetrahydrodipicolinate => CoA + N-Succinyl-2-L-amino-6-oxoheptanedioate  (cytosol)
   Genes: WP_003773950.1

7. Succinyldiaminopimelate transaminase, EC 2.6.1.17
   2-Oxoglutarate + N-Succinyl-LL-2,6-diaminoheptanedioate <=> L-Glutamate + N-Succinyl-2-L-amino-6-oxoheptanedioate  (cytosol)
   Genes: WP_003771110.1 or WP_040666261.1

8. Homoserine kinase, EC 2.7.1.39
   ATP + L-Homoserine => ADP + H+ + O-Phospho-L-homoserine  (cytosol)
   Genes: WP_041961266.1

9. Threonine synthase, EC 4.2.3.1
   H2O + O-Phospho-L-homoserine => Phosphate + L-Threonine  (cytosol)
   Genes: WP_003774962.1

10. Succinyl-diaminopimelate desuccinylase, EC 3.5.1.18
   H2O + N-Succinyl-LL-2,6-diaminoheptanedioate => LL-2,6-Diaminoheptanedioate + Succinate  (cytosol)
   Genes: WP_003770063.1

11. Diaminopimelate epimerase, EC 5.1.1.7
   LL-2,6-Diaminoheptanedioate <=> Meso-2,6-Diaminoheptanedioate  (cytosol)
   Genes: WP_003770946.1

12. Diaminopimelate decarboxylase, EC 4.1.1.20
   Meso-2,6-Diaminoheptanedioate + H+ => CO2 + L-Lysine  (cytosol)
   Genes: WP_003775656.1

Genes: WP_003773832.1, WP_040666265.1, WP_040665762.1, WP_003775656.1, WP_003770946.1, WP_003770010.1, dapA, WP_041961266.1, WP_003770063.1, WP_003771110.1, WP_040666261.1, WP_003773950.1, WP_003774962.1

Subsystem: Threonine and Lysine Metabolism